M_barkeri_iAF692 (ankueken/network_reduction_by_balanced_complexes): Vitamins & Cofactor Biosynthesis
Organism: an organism or community that the file does not name
38 reactions.
The model file names no subsystems; reactions are grouped by the subsystem or pathway that their identifiers have in BiGG, VMH, KEGG or MetaCyc, so a group may be only a fragment of its pathway.

1. 2-phospho-L-lactate synthase
   GTP C10H12N5O14P3 + L-Lactate → 2-phospho-L-lactate + GDP C10H12N5O11P2 + H+  (cytosol)

2. LPPG synthetase, EC 2.7.7.68
   2-phospho-L-lactate + GTP C10H12N5O14P3 + H+ → Lactyl-(2)-diphospho-(5')-guanosine + Diphosphate  (cytosol)

3. LPPG:Fo 2-phospho-L-lactate transferase, EC 2.7.8.28
   7,8-didemethyl-8-hydroxy-5-deazariboflavin + Lactyl-(2)-diphospho-(5')-guanosine → Coenzyme ferredoxin 420-0 + GMP C10H12N5O8P + H+  (cytosol)

4. GF4GL 0, EC 6.3.2.31
   Coenzyme ferredoxin 420-0 + L-Glutamate + GTP C10H12N5O14P3 → Coenzyme ferredoxin 420-1 + GDP C10H12N5O11P2 + H+ + Phosphate  (cytosol)

5. GF4GL 1, EC 6.3.2.34
   Coenzyme ferredoxin 420-1 + L-Glutamate + GTP C10H12N5O14P3 → Coenzyme ferredoxin 420-2 (oxidized) + GDP C10H12N5O11P2 + H+ + Phosphate  (cytosol)

6. CF3Sa, EC 2.7.7.
   ATP C10H12N5O13P3 + Coenzyme ferredoxin 420-2 (oxidized) → Coenzyme F390 (adenosine) + Diphosphate  (cytosol)

7. CF3Ha
   Coenzyme F390 (adenosine) + H2O → AMP C10H12N5O7P + Coenzyme ferredoxin 420-2 (oxidized) + H+  (cytosol)

8. CF3Sg, EC 2.7.7.
   Coenzyme ferredoxin 420-2 (oxidized) + GTP C10H12N5O14P3 → Coenzyme F390 (guanosine) + Diphosphate  (cytosol)

9. CF3Hg
   Coenzyme F390 (guanosine) + H2O → Coenzyme ferredoxin 420-2 (oxidized) + GMP C10H12N5O8P + H+  (cytosol)

10. GF4GL 2
   Coenzyme ferredoxin 420-2 (oxidized) + L-Glutamate + GTP C10H12N5O14P3 → Coenzyme ferredoxin 420-3 + GDP C10H12N5O11P2 + H+ + Phosphate  (cytosol)

11. GF4GL 3
   Coenzyme ferredoxin 420-3 + L-Glutamate + GTP C10H12N5O14P3 → Coenzyme ferredoxin 420-4 + GDP C10H12N5O11P2 + H+ + Phosphate  (cytosol)

12. GF4GL 4
   Coenzyme ferredoxin 420-4 + L-Glutamate + GTP C10H12N5O14P3 → Coenzyme ferredoxin 420-5 + GDP C10H12N5O11P2 + H+ + Phosphate  (cytosol)

13. GF4GL 5
   Coenzyme ferredoxin 420-5 + L-Glutamate + GTP C10H12N5O14P3 → Coenzyme ferredoxin 420-6 + GDP C10H12N5O11P2 + H+ + Phosphate  (cytosol)

14. GF4GL 6
   Coenzyme ferredoxin 420-6 + L-Glutamate + GTP C10H12N5O14P3 → Coenzyme ferredoxin 420-7 + GDP C10H12N5O11P2 + H+ + Phosphate  (cytosol)

15. IPDDI3x
   Coenzyme ferredoxin 420-2 (oxidized) + H+ + Isopentenyl diphosphate + NADH → Dimethylallyl diphosphate + Coenzyme ferredoxin 420-2 (reduced) + NAD+  (cytosol)

16. IPDDI3y
   Coenzyme ferredoxin 420-2 (oxidized) + H+ + Isopentenyl diphosphate + NADPH → Dimethylallyl diphosphate + Coenzyme ferredoxin 420-2 (reduced) + NADP+  (cytosol)

17. 5HBZIDS
   Riboflavin C17H20N4O6 → 5-hydroxybenzimidazole + Unknown riboflavin degradation product  (cytosol)

18. NN5HBPRT
   5-hydroxybenzimidazole + Nicotinate D-ribonucleotide → N1-(5-Phospho-alpha-D-ribosyl)-5-hydroxybenzimidazole + H+ + Nicotinate  (cytosol)

19. RZ5PP2
   N1-(5-Phospho-alpha-D-ribosyl)-5-hydroxybenzimidazole + H2O → Phosphate + N1-(alpha-D-ribosyl)-5-hydroxybenzimidazole  (cytosol)

20. ADOCBLS2
   Adenosine-GDP-cobinamide + N1-(alpha-D-ribosyl)-5-hydroxybenzimidazole → Adenosylcobalamin-HBI + GMP C10H12N5O8P + H+  (cytosol)

21. MNXR85327, EC 3.5.1.90
   Adenosyl cobinamide + H2O → Adenosyl-cobyric acid + 1-Aminopropan-2-ol  (cytosol)

22. APPLP
   1-Aminopropan-2-ol + ATP C10H12N5O13P3 → ADP C10H12N5O10P2 + D-1-Aminopropan-2-ol O-phosphate + H+  (cytosol)

23. CBLAT2
   ATP C10H12N5O13P3 + Cob(I)alamin-HBI + H+ → Adenosylcobalamin-HBI + Inorganic triphosphate  (cytosol)

24. CBLD
   Cob(I)alamin → Cobinamide + Unknown degradation product of cbl1 for adocbl-HBI synthesis  (cytosol)

25. DMHDRFS
   3-(4-Hydroxyphenyl)pyruvate + 4-(1-D-Ribitylamino)-5-aminouracil + H2O + 2 NADP+ → 7,8-didemethyl-8-hydroxy-5-deazariboflavin + 2 H+ + 2 NADPH + Ammonium + Oxalate  (cytosol)

26. F430S1
   2 ATP C10H12N5O13P3 + Dihydrosirohydrochlorin + 2 L-Glutamine + 2 H2O + Nickel → 2 ADP C10H12N5O10P2 + Coenzyme F390 precursor 1 + 2 L-Glutamate + 5 H+ + 2 Phosphate  (cytosol)

27. F430S2
   Coenzyme F390 precursor 1 + 2 H+ + NADH → Coenzyme F430 precursor 2 + NAD+  (cytosol)

28. F430S3
   Coenzyme F430 precursor 2 + H+ + NADH → Coenzyme f430 precursor 3 + NAD+  (cytosol)

29. F430S4
   Coenzyme f430 precursor 3 → 15,17-seco-F430-17-acid  (cytosol)

30. F430S5
   H+ + 15,17-seco-F430-17-acid → Coenzyme F430 + H2O  (cytosol)

31. TAPTPP
   H2O + Triaminopyrimidine triphosphate → 2 5 Diamino 6 hydroxy 4 5 phosphoribosylamino pyrimidine C9H14N5O8P + H+ + Diphosphate  (cytosol)

32. DROPPRx
   2 5 Diamino 6 hydroxy 4 5 phosphoribosylamino pyrimidine C9H14N5O8P + H+ + NADH → 2 5 diamino 6 ribitylamino 4 3H pyrimidinone 5 phosphate C9H16N5O8P + NAD+  (cytosol)

33. MDHi2, EC 1.1.1.299, 1.1.1.37
   H+ + NADH + Oxaloacetate → L-Malate + NAD+  (cytosol)

34. MDHy, EC 1.1.1.299, 1.1.1.82
   L-Malate + NADP+ → H+ + NADPH + Oxaloacetate  (cytosol)

35. MDHy, EC 1.1.1.299, 1.1.1.82
   H+ + NADPH + Oxaloacetate → L-Malate + NADP+  (cytosol)

36. SLDxi2, EC 1.1.1.310
   3-Sulfopyruvate + H+ + NADH → NAD+ + Sl L c  (cytosol)

37. SLDy, EC 1.1.1.272
   NADP+ + Sl L c → 3-Sulfopyruvate + H+ + NADPH  (cytosol)

38. SLDy, EC 1.1.1.272
   3-Sulfopyruvate + H+ + NADPH → NADP+ + Sl L c  (cytosol)